Stanieria-Cyanosphaera (paromita98/RECONSTRUCTION-OF-GENOME-SCALE-METABOLIC-MODEL): oleate beta-oxidation
Organism: Stanieria cyanosphaera
77 reactions and 1 gene.

1. Succinyl-CoA:acetyl-CoA C-acyltransferase, EC 2.3.1.9, 2.3.1.16
   CoA + 3-Oxoadipyl-CoA -> Acetyl-CoA + Succinyl-CoA  (cytosol)
   KEGG R00829; MetaNetX MNXR94967

2. Acetyl-CoA:acetyl-CoA C-acetyltransferase, EC 2.3.1.9
   2 Acetyl-CoA <-> CoA + Acetoacetyl-CoA  (cytosol)
   Genes: NC_019748_1_4786513_4787691
   KEGG R00238; MetaNetX MNXR95194

3. (S)-3-Hydroxybutanoyl-CoA:NAD+ oxidoreductase, EC 1.1.1.35
   NAD + (S)-3-Hydroxybutyryl-CoA <-> H+ + NADH + Acetoacetyl-CoA  (cytosol)
   KEGG R01975; MetaNetX MNXR100541

4. acetyl-CoA:propanoyl-CoA 2-C-acetyltransferase, EC 2.3.1.9, 2.3.1.16
   Acetyl-CoA + Propionyl-CoA <-> CoA + 2-Methylacetoacetyl-CoA  (cytosol)
   KEGG R00927; MetaNetX MNXR95195

5. butanoyl-CoA:acetyl-CoA C-butanoyltransferase, EC 2.3.1.9, 2.3.1.16
   Acetyl-CoA + Butyryl-CoA <-> CoA + 3-Oxohexanoyl-CoA  (cytosol)
   KEGG R01177; MetaNetX MNXR95196

6. (S)-Hydroxyhexanoyl-CoA:NAD+ oxidoreductase, EC 1.1.1.35
   NAD + (S)-Hydroxyhexanoyl-CoA <-> H+ + NADH + 3-Oxohexanoyl-CoA  (cytosol)
   KEGG R04748; MetaNetX MNXR100543

7. Octanoyl-CoA:acetyl-CoA C-acyltransferase, EC 2.3.1.9, 2.3.1.16
   Acetyl-CoA + Octanoyl-CoA <-> CoA + 3-Oxodecanoyl-CoA  (cytosol)
   KEGG R03778; MetaNetX MNXR95198

8. (S)-Hydroxydecanoyl-CoA:NAD+ oxidoreductase, EC 1.1.1.35
   NAD + (S)-Hydroxydecanoyl-CoA <-> H+ + NADH + 3-Oxodecanoyl-CoA  (cytosol)
   KEGG R04743; MetaNetX MNXR100545

9. myristoyl-CoA:acetylCoA C-myristoyltransferase, EC 2.3.1.9, 2.3.1.16
   Acetyl-CoA + Myristoyl-CoA <-> CoA + 3-Oxopalmitoyl-CoA  (cytosol)
   KEGG R03991; MetaNetX MNXR95203

10. (S)-3-Hydroxyhexadecanoyl-CoA:NAD+ oxidoreductase, EC 1.1.1.35
   NAD + (S)-3-Hydroxyhexadecanoyl-CoA <-> H+ + NADH + 3-Oxopalmitoyl-CoA  (cytosol)
   KEGG R04737; MetaNetX MNXR100548

11. Decanoyl-CoA:acetyl-CoA C-acyltransferase, EC 2.3.1.9, 2.3.1.16
   Acetyl-CoA + Decanoyl-CoA <-> CoA + 3-Oxododecanoyl-CoA  (cytosol)
   KEGG R04742; MetaNetX MNXR95200

12. (S)-3-Hydroxydodecanoyl-CoA:NAD+ oxidoreductase, EC 1.1.1.35
   NAD + (S)-3-Hydroxydodecanoyl-CoA <-> H+ + NADH + 3-Oxododecanoyl-CoA  (cytosol)
   KEGG R04741; MetaNetX MNXR100546

13. Hexanoyl-CoA:acetyl-CoA C-acyltransferase, EC 2.3.1.9, 2.3.1.16
   Acetyl-CoA + Hexanoyl-CoA <-> CoA + 3-Oxooctanoyl-CoA  (cytosol)
   KEGG R04747; MetaNetX MNXR109092

14. (S)-Hydroxyoctanoyl-CoA:NAD+ oxidoreductase, EC 1.1.1.35
   NAD + (S)-Hydroxyoctanoyl-CoA <-> H+ + NADH + 3-Oxooctanoyl-CoA  (cytosol)
   KEGG R04745; MetaNetX MNXR100544

15. rxn03796, EC 2.3.1.9, 2.3.1.16
   CoA + Benzoyl acetyl-CoA <-> H+ + Acetyl-CoA + Benzoyl-CoA  (cytosol)
   KEGG R05506; MetaNetX MNXR109642

16. Acyl-CoA:acetyl-CoA C-acyltransferase, EC 2.3.1.9, 2.3.1.16
   Acetyl-CoA + Acyl-CoA <-> CoA + 3-Oxoacyl-CoA  (cytosol)
   KEGG R00391; MetaNetX MNXR100928

17. (3S)-3-Hydroxyacyl-CoA:NAD+ oxidoreductase, EC 1.1.1.35
   NAD + (S)-3-Hydroxyacyl-CoA <-> H+ + NADH + 3-Oxoacyl-CoA  (cytosol)
   KEGG R01778; MetaNetX MNXR100551

18. Lauroyl-CoA:acetyl-CoA C-acyltransferase, EC 2.3.1.9, 2.3.1.16
   Acetyl-CoA + Lauroyl-CoA <-> CoA + 3-Oxotetradecanoyl-CoA  (cytosol)
   KEGG R03858; MetaNetX MNXR95201

19. (S)-3-Hydroxytetradecanoyl-CoA:NAD+ oxidoreductase, EC 1.1.1.35
   H+ + NADH + 3-Oxotetradecanoyl-CoA -> NAD + (S)-3-Hydroxytetradecanoyl-CoA  (cytosol)
   KEGG R04739; MetaNetX MNXR100547

20. rxn07681, EC 2.3.1.9, 2.3.1.16
   Acetyl-CoA + OPC6-CoA <-> CoA + 3-Oxo-OPC8-CoA  (cytosol)
   KEGG R07891; MetaNetX MNXR111474

21. rxn07680, EC 1.1.1.35
   NAD + 3-Hydroxy-OPC8-CoA <-> H+ + NADH + 3-Oxo-OPC8-CoA  (cytosol)
   KEGG R07890; MetaNetX MNXR111473

22. rxn07685, EC 2.3.1.9, 2.3.1.16
   Acetyl-CoA + OPC4-CoA <-> CoA + 3-Oxo-OPC6-CoA  (cytosol)
   KEGG R07895; MetaNetX MNXR111478

23. rxn07684, EC 1.1.1.35
   NAD + 3-Hydroxy-OPC6-CoA <-> H+ + NADH + 3-Oxo-OPC6-CoA  (cytosol)
   KEGG R07894; MetaNetX MNXR111477

24. rxn07689, EC 2.3.1.9, 2.3.1.16
   Acetyl-CoA + (+)-7-Isojasmonic acid CoA <-> CoA + 3-Oxo-OPC4-CoA  (cytosol)
   KEGG R07899; MetaNetX MNXR111482

25. rxn07688, EC 1.1.1.35
   NAD + 3-Hydroxy-OPC4-CoA <-> H+ + NADH + 3-Oxo-OPC4-CoA  (cytosol)
   KEGG R07898; MetaNetX MNXR111481

26. rxn07727, EC 2.3.1.9, 2.3.1.16
   Acetyl-CoA + (4Z,7Z,10Z,13Z,16Z,19Z)-Docosahexaenoyl-CoA <-> CoA + (6Z,9Z,12Z,15Z,18Z,21Z)-3-Oxotetracosahexa-6,9,12,15,18,21-enoyl-CoA  (cytosol)
   KEGG R07937; MetaNetX MNXR111520

27. rxn07743, EC 2.3.1.9, 2.3.1.16
   Acetyl-CoA + (4Z,7Z,10Z,13Z,16Z)-Docosapentaenoyl-CoA <-> CoA + (6Z,9Z,12Z,15Z,18Z)-3-Oxotetracosapenta-6,9,12,15,18-enoyl-CoA  (cytosol)
   KEGG R07953; MetaNetX MNXR111536

28. 7-methyl-3-oxo-6-octenoyl-CoA:acetyl-CoA C-acyltransferase, EC 2.3.1.9, 2.3.1.16
   CoA + 7-Methyl-3-oxo-6-octenoyl-CoA <-> Acetyl-CoA + 5-Methylhex-4-enoyl-CoA  (cytosol)
   KEGG R08091; MetaNetX MNXR111670

29. 3-methylcrotonyl-CoA:acetyl-CoA C-acyltransferase, EC 2.3.1.9, 2.3.1.16
   CoA + 5-Methyl-3-oxo-4-hexenoyl-CoA <-> H+ + Acetyl-CoA + Dimethylacryloyl-CoA  (cytosol)
   KEGG R08095; MetaNetX MNXR111674

30. Butanoyl-CoA:oxygen 2-oxidoreductase, EC 1.3.8.1
   Crotonyl-CoA + FADH2 -> H+ + FAD + Butyryl-CoA  (cytosol)
   KEGG R01175; MetaNetX MNXR95302

31. Butanoate:CoA ligase (AMP-forming), EC 6.2.1.3
   ATP + CoA + Butyrate -> PPi + H+ + AMP + Butyryl-CoA  (cytosol)
   KEGG R01176; MetaNetX MNXR106852

32. Palmitate:CoA ligase (AMP-forming), EC 6.2.1.3
   ATP + CoA + Palmitate -> PPi + H+ + AMP + Palmitoyl-CoA  (cytosol)
   KEGG R01280; MetaNetX MNXR99153

33. 2-Methylpropanoyl-CoA:oxygen 2,3-oxidoreductase, EC 1.3.8.1
   O2 + 2 Isobutyryl-CoA -> 2 H2O + 2 Methacrylyl-CoA  (cytosol)

34. 3-Hydroxypropionyl-CoA hydro-lyase, EC 4.2.1.116
   3-Hydroxypropanoyl-CoA <-> H2O + Acrylyl-CoA  (cytosol)
   KEGG R03045; MetaNetX MNXR100691

35. (S)-2-methylbutanoyl-CoA:oxygen 2,3-oxidoreductase, EC 1.3.8.1
   O2 + 2 2-Methylbutyryl-CoA -> 2 H2O + 2 Tiglyl-CoA  (cytosol)

36. 3alpha,7alpha,24-trihydroxy-5beta-cholestanoyl-CoA:NAD+ oxidoreductase, EC 1.1.1.35
   NAD + 3alpha,7alpha,24-Trihydroxy-5beta-cholestanoyl-CoA <-> H+ + NADH + 3alpha,7alpha-Dihydroxy-5beta-24-oxocholestanoyl-CoA  (cytosol)
   KEGG R04810; MetaNetX MNXR109134

37. acetyl-CoA C-acyltransferase, putative / 3-ketoacyl-CoA thiolase, putative, EC 2.3.1.9, 2.3.1.16
   CoA + 3alpha,7alpha-Dihydroxy-5beta-24-oxocholestanoyl-CoA -> Propionyl-CoA + Chenodeoxyglycocholoyl-CoA  (cytosol)

38. 3alpha,7alpha,12alpha,24-tetrahydroxy-5beta-cholestanoyl-CoA:NAD+ oxidoreductase, EC 1.1.1.35
   NAD + 3alpha,7alpha,12alpha,24-Tetrahydroxy-5beta-cholestanoyl-CoA <-> H+ + NADH + 3alpha,7alpha,12alpha-Trihydroxy-5beta-24-oxocholestanoyl-CoA  (cytosol)
   KEGG R04812; MetaNetX MNXR109136

39. 3alpha,7alpha,12alpha,24-tetrahydroxy-5beta-cholestanoyl-CoA:NAD+ oxidoreductase, EC 1.1.1.35
   NAD + (24R,25R)-3alpha,7alpha,12alpha,24-Tetrahydroxy-5beta-cholestan-26- oyl-CoA <-> H+ + NADH + 3alpha,7alpha,12alpha-Trihydroxy-5beta-24-oxocholestanoyl-CoA  (cytosol)

40. (3S)-3-Hydroxyacyl-CoA:NAD+ oxidoreductase, EC 1.1.1.35
   NAD + (Hydroxymethylphenyl)succinyl-CoA <-> H+ + NADH + Benzoylsuccinyl-CoA  (cytosol)
   KEGG R05575; MetaNetX MNXR109693

41. (S)-3-hydroxyacyl-CoA:NAD+ oxidoreductase, EC 1.1.1.35
   H+ + NADH + 3-Oxoadipyl-CoA -> NAD + (3S)-3-Hydroxyadipyl-CoA  (cytosol)
   KEGG R06941; MetaNetX MNXR100555

42. FACOAL140(ISO), EC 6.2.1.3
   ATP + CoA + fa1 -> PPi + AMP + fa1coa  (cytosol)

43. FACOAL150(anteiso), EC 6.2.1.3
   ATP + CoA + fa4 -> PPi + AMP + fa4coa  (cytosol)

44. FACOAL150(ISO), EC 6.2.1.3
   ATP + CoA + fa3 -> PPi + AMP + fa3coa  (cytosol)

45. FACOAL160(ISO), EC 6.2.1.3
   ATP + CoA + fa6 -> PPi + AMP + fa6coa  (cytosol)

46. FACOAL170(anteiso), EC 6.2.1.3
   ATP + CoA + fa12 -> PPi + AMP + fa12coa  (cytosol)

47. FACOAL170(ISO), EC 6.2.1.3
   ATP + CoA + fa11 -> PPi + AMP + fa11coa  (cytosol)

48. acyl-coenzyme A ligase, EC 6.2.1.3
   ATP + CoA + Myristic acid -> PPi + H+ + AMP + Myristoyl-CoA  (cytosol)

49. 3-hydroxy-5-methylhex-4-enoyl-CoA:NAD+ oxidoreductase, EC 1.1.1.35
   NAD + 3-Hydroxy-5-methylhex-4-enoyl-CoA <-> H+ + NADH + 5-Methyl-3-oxo-4-hexenoyl-CoA  (cytosol)
   KEGG R08094; MetaNetX MNXR111673

50. fatty-acid-CoA ligase (decanoate transport via vectoral Co-A coupling), EC 6.2.1.3
   ATP [cytosol] + CoA [cytosol] + H+ [extracellular space] + Decanoate [extracellular space] -> PPi [cytosol] + 2 H+ [cytosol] + AMP [cytosol] + Decanoyl-CoA [cytosol]

51. fatty-acid-CoA ligase (dodecanoate transport via vectoral Co-A coupling), EC 6.2.1.3
   ATP [cytosol] + CoA [cytosol] + H+ [extracellular space] + ddca [extracellular space] -> PPi [cytosol] + 2 H+ [cytosol] + AMP [cytosol] + Lauroyl-CoA [cytosol]

52. fatty-acid-CoA ligase (tetradecanoate transport via vectoral Co-A coupling), EC 6.2.1.3
   ATP [cytosol] + CoA [cytosol] + H+ [extracellular space] + Myristic acid [extracellular space] -> PPi [cytosol] + 2 H+ [cytosol] + AMP [cytosol] + Myristoyl-CoA [cytosol]

53. fatty-acid-CoA ligase (tetradecenoate transport via vectoral Co-A coupling), EC 6.2.1.3
   ATP [cytosol] + CoA [cytosol] + H+ [extracellular space] + tetradecenoate [extracellular space] -> PPi [cytosol] + H+ [cytosol] + AMP [cytosol] + Tetradecenoyl-CoA [cytosol]

54. fatty-acid-CoA ligase (hexadecanoate transport via vectoral Co-A coupling), EC 6.2.1.3
   ATP [cytosol] + CoA [cytosol] + H+ [extracellular space] + Palmitate [extracellular space] -> PPi [cytosol] + 2 H+ [cytosol] + AMP [cytosol] + Palmitoyl-CoA [cytosol]

55. fatty-acid-CoA ligase (hexadecenoate transport via vectoral Co-A coupling), EC 6.2.1.3
   ATP [cytosol] + CoA [cytosol] + H+ [extracellular space] + hexadecenoate [extracellular space] -> PPi [cytosol] + H+ [cytosol] + AMP [cytosol] + Hexadecenoyl-CoA [cytosol]

56. fatty-acid-CoA ligase (octadecanoate transport via vectoral Co-A coupling), EC 6.2.1.3
   ATP [cytosol] + CoA [cytosol] + H+ [extracellular space] + ocdca [extracellular space] -> PPi [cytosol] + 2 H+ [cytosol] + AMP [cytosol] + strcoa [cytosol]

57. fatty-acid-CoA ligase (octadecenoate transport via vectoral Co-A coupling), EC 6.2.1.3
   ATP [cytosol] + CoA [cytosol] + H+ [extracellular space] + octadecenoate [extracellular space] -> PPi [cytosol] + H+ [cytosol] + AMP [cytosol] + Octadecenoyl-CoA [cytosol]

58. fatty-acid-CoA ligase (hexanoate transport via vectoral Co-A coupling), EC 6.2.1.3
   ATP [cytosol] + CoA [cytosol] + H+ [extracellular space] + Hexanoate [extracellular space] -> PPi [cytosol] + 2 H+ [cytosol] + AMP [cytosol] + Hexanoyl-CoA [cytosol]

59. Hexanoyl-CoA:(acceptor) 2,3-oxidoreductase, EC 1.3.8.1
   H+ + FAD + Hexanoyl-CoA <-> FADH2 + (2E)-Hexenoyl-CoA  (cytosol)
   KEGG R04751; MetaNetX MNXR109093

60. fatty-acid-CoA ligase (octanoate transport via vectoral Co-A coupling), EC 6.2.1.3
   ATP [cytosol] + CoA [cytosol] + H+ [extracellular space] + octanoate [extracellular space] -> PPi [cytosol] + 2 H+ [cytosol] + AMP [cytosol] + Octanoyl-CoA [cytosol]

61. 3-hydroxyacyl-CoA dehydrogenase (3-oxooctadecanoyl-CoA), EC 1.1.1.35
   NAD + (S)-3-Hydroxyoctadecanoyl-CoA -> H+ + NADH + 3-Oxostearoyl-CoA  (cytosol)

62. 3-ketoacyl-CoA thiolase, EC 2.3.1.9, 2.3.1.16
   CoA + 3-Oxostearoyl-CoA -> H+ + Acetyl-CoA + Palmitoyl-CoA  (cytosol)

63. octanoyl-CoA ligase, EC 6.2.1.3
   ATP + CoA + octanoate -> PPi + H+ + AMP + Octanoyl-CoA  (cytosol)
   MetaNetX MNXR99205

64. fatty-acid--CoA ligase (octadecynoate), EC 6.2.1.3
   ATP + CoA + octadecynoate -> PPi + AMP + Octadecynoyl-CoA  (cytosol)

65. acyl-coenzyme A ligase, EC 6.2.1.3
   ATP + CoA + ocdca -> PPi + H+ + AMP + strcoa  (cytosol)
   MetaNetX MNXR99164

66. acyl-coenzyme A ligase, EC 6.2.1.3
   ATP + CoA + ddca -> PPi + H+ + AMP + Lauroyl-CoA  (cytosol)
   MetaNetX MNXR120051

67. fatty-acid--CoA ligase (decanoate), peroxisomal, EC 6.2.1.3
   ATP + CoA + Decanoate -> PPi + H+ + AMP + Decanoyl-CoA  (cytosol)
   MetaNetX MNXR118203

68. fatty-acid--CoA ligase (Iso-C16:1), EC 6.2.1.3
   ATP + CoA + Fatty acid (Iso-C16:1) <-> PPi + H+ + AMP + Iso-C16:1 CoA  (cytosol)

69. fatty-acid--CoA ligase (anteiso-C17:1), EC 6.2.1.3
   ATP + CoA + Fatty acid (Anteiso-C17:1) <-> PPi + H+ + AMP + Anteiso-C17:1 CoA  (cytosol)

70. fatty-acid--CoA ligase (Iso-C17:1), EC 6.2.1.3
   ATP + CoA + Fatty acid (Iso-C17:1) <-> PPi + H+ + AMP + Iso-C17:1 CoA  (cytosol)

71. fatty-acid--CoA ligase (Iso-C14:0), EC 6.2.1.3
   ATP + CoA + fa1 -> PPi + AMP + Iso-C14:0 CoA  (cytosol)

72. fatty-acid--CoA ligase (anteiso-C15:0), EC 6.2.1.3
   ATP + CoA + fa4 -> PPi + AMP + Anteiso-C15:0 CoA  (cytosol)

73. fatty-acid--CoA ligase (Iso-C15:0), EC 6.2.1.3
   ATP + CoA + fa3 -> PPi + AMP + Iso-C15:0 CoA  (cytosol)

74. fatty-acid--CoA ligase (Iso-C16:0), EC 6.2.1.3
   ATP + CoA + fa6 -> PPi + AMP + Iso-C16:0 CoA  (cytosol)

75. fatty-acid--CoA ligase (Iso-C17:0), EC 6.2.1.3
   ATP + CoA + fa11 -> PPi + AMP + Iso-C17:0 CoA  (cytosol)

76. acyl coa transferase (c18:1(c9)), EC 6.2.1.3
   ATP + CoA + Oleate -> PPi + H+ + AMP + cis-octadec-9-enoyl-coa  (cytosol)
   MetaNetX MNXR122919

77. 3-Hydroxy-2-methylpropanoate:NAD+ oxidoreductase, EC 1.1.1.31
   NAD + (2R)-3-hydroxy-2-methylpropanoate <-> H+ + NADH + (2S)-2-methyl-3-oxopropanoate  (cytosol)